L_lactis_3A (DriesClose/Validation-PaRMMoSaHN): arsenic detoxification (mammals)
Organism: an organism or community that the file does not name
11 reactions and 2 genes.

1. Adenosine:phosphate alpha-D-ribosyltransferase, EC 2.4.2.1
   Phosphate + Adenosine ⇌ Adenine + Ribose 1-phosphate  (cytosol)
   Genes: EABAIN_05330

2. Deoxyadenosine:orthophosphate ribosyltransferase, EC 2.4.2.1
   Phosphate + Deoxyadenosine ⇌ Adenine + deoxyribose-1-phosphate  (cytosol)
   Genes: EABAIN_05330

3. Deoxyguanosine:orthophosphate ribosyltransferase, EC 2.4.2.2, 2.4.2.4
   Phosphate + Deoxyguanosine ⇌ Guanine + deoxyribose-1-phosphate  (cytosol)
   Genes: EABAIN_05330 or EABAIN_07435

4. guanosine:phosphate alpha-D-ribosyltransferase, EC 2.4.2.1
   Phosphate + Guanosine ⇌ Ribose 1-phosphate + Guanine  (cytosol)
   Genes: EABAIN_05330

5. inosine:phosphate alpha-D-ribosyltransferase, EC 2.4.2.1
   Phosphate + Inosine ⇌ Ribose 1-phosphate + HYXN  (cytosol)
   Genes: EABAIN_05330

6. Deoxyinosine:orthophosphate ribosyltransferase, EC 2.4.2.2, 2.4.2.4
   Phosphate + Deoxyinosine ⇌ HYXN + deoxyribose-1-phosphate  (cytosol)
   Genes: EABAIN_05330 or EABAIN_07435

7. deoxyuridine:orthophosphate 2-deoxy-D-ribosyltransferase, EC 2.4.2.2, 2.4.2.4
   Phosphate + Deoxyuridine ⇌ Uracil + deoxyribose-1-phosphate  (cytosol)
   Genes: EABAIN_05330 or EABAIN_07435

8. purine-nucleoside:phosphate ribosyltransferase, EC 2.4.2.1
   Phosphate + Nebularine ⇌ Ribose 1-phosphate + Purine  (cytosol)
   Genes: EABAIN_05330

9. N-Ribosylnicotinamide:orthophosphate ribosyltransferase, EC 2.4.2.1
   Phosphate + N-Ribosylnicotinamide → H+ + Ribose 1-phosphate + Nicotinamide  (cytosol)
   Genes: EABAIN_05330

10. Nicotinate D-ribonucleoside:orthophosphate ribosyltransferase, EC 2.4.2.1
   Phosphate + Nicotinate D-ribonucleoside → H+ + Ribose 1-phosphate + Niacin  (cytosol)
   Genes: EABAIN_05330

11. Xanthosine:orthophosphate ribosyltransferase, EC 2.4.2.1
   Phosphate + Xanthosine → Ribose 1-phosphate + XAN  (cytosol)
   Genes: EABAIN_05330

Genes: EABAIN_05330, EABAIN_07435